Gut microbiome atlas model msp_0207: Pentose phosphate pathway
Organism: [Roseburia] sp. CAG:380 (metagenomic species pangenome msp_0207)
15 reactions.
The model file names no subsystems; reactions are grouped by the subsystem or pathway that their identifiers have in BiGG, VMH, KEGG or MetaCyc, so a group may be only a fragment of its pathway.

reaction | equation | compartment | EC | gene rule | PMID
rxn00772: ATP:D-ribose 5-phosphotransferase | ATP + D-Ribose → ADP + ribose-5-phosphate | cytosol | 2.7.1.15 | - | -
rxn00770: ATP:D-ribose-5-phosphate pyrophosphotransferase | ATP + ribose-5-phosphate → AMP + PRPP | cytosol | 2.7.6.1 | - | -
rxn00777: D-Ribose-5-phosphate ketol-isomerase | ribose-5-phosphate ⇌ D-Ribulose5-phosphate | cytosol | 5.3.1.6 | - | -
rxn01115: 6-Phospho-D-gluconate:NADP+ 2-oxidoreductase (decarboxylating) | NADP + 6-Phospho-D-gluconate ⇌ NADPH + CO2 + D-Ribulose5-phosphate | cytosol | 1.1.1.44 | - | -
rxn01116: D-Ribulose-5-phosphate 3-epimerase | D-Ribulose5-phosphate ⇌ D-Xylulose5-phosphate | cytosol | 5.1.3.1 | - | -
rxn01187: D-Xylulose 5-phosphate D-glyceraldehyde-3-phosphate-lyase | Phosphate + H+ + D-Xylulose5-phosphate → H2O + Glyceraldehyde3-phosphate + Acetylphosphate | cytosol | 4.1.2.9 | - | -
rxn00784: 2-Deoxy-D-ribose-5-phosphate acetaldehyde-lyase | deoxyribose-5-phosphate ⇌ Acetaldehyde + Glyceraldehyde3-phosphate | cytosol | 4.1.2.4 | - | -
rxn01200: Sedoheptulose-7-phosphate:D-glyceraldehyde-3-phosphate | Glyceraldehyde3-phosphate + Sedoheptulose7-phosphate → ribose-5-phosphate + D-Xylulose5-phosphate | cytosol | 2.2.1.1 | - | -
rxn00778: D-Ribose 1,5-phosphomutase | Ribose 1-phosphate ⇌ ribose-5-phosphate | cytosol | 5.4.2.2, 5.4.2.7 | - | -
rxn01333: Sedoheptulose-7-phosphate:D-glyceraldehyde-3-phosphate | Glyceraldehyde3-phosphate + Sedoheptulose7-phosphate ⇌ D-fructose-6-phosphate + D-Erythrose4-phosphate | cytosol | 2.2.1.2 | - | -
rxn03643: D-arabino-3-Hexulose 6-phosphate formaldehyde-lyase | Formaldehyde + D-Ribulose5-phosphate → D-arabino-6-Phospho-hex-3-ulose | cytosol | 4.1.2.- | - | -
rxn01107: D-Glucono-1,5-lactone lactonohydrolase | H2O + Gluconolactone → H+ + GLCN | cytosol | 3.1.1.17 | - | -
rxn01986: 2-Deoxy-D-ribose 1-phosphate 1,5-phosphomutase | deoxyribose-1-phosphate ⇌ deoxyribose-5-phosphate | cytosol | 5.4.2.7 | - | -
rxn01987: Deoxyribokinase | ADP + deoxyribose-5-phosphate ⇌ ATP + Thyminose | cytosol | 2.7.1.15 | - | -
rxn08647: glycerate kinase | ATP + Glycerate → ADP + 2-Phospho-D-glycerate | cytosol | 2.7.1.31 | - | -